Peptide metabolism in Pseudomonas aeruginosa CI27
Subsystem of AGORA2 Pseudomonas aeruginosa CI27, a genome-scale metabolic model of Pseudomonas aeruginosa CI27, version 2.01. It holds 20 reactions and 9 genes.
Reactions are grouped by the subsystem they have in other AGORA2 strains.

1. alpha-Amino acid hydrolase (AAACDH)
   alpha-Amino acid + H2O + H+ + O2 => 2-Oxocarboxylate + Hydrogen peroxide + Ammonium  (cytoplasm)
   Genes: WP_003139201.1

2. alpha-amino acid:NAD+ oxidoreductase (deaminating) (AAAOR)
   alpha-Amino acid + H2O + NAD+ <=> 2-Oxocarboxylate + NADH + Ammonium  (cytoplasm)
   Genes: WP_003091859.1 or PACI27_RS08260

3. Hydrolysis of L-alanyl-L-aspartate (ALAASP1c), EC 3.4.11.23
   L-alanyl-L-aspartate + H2O <=> L-alanine + L-aspartate  (cytoplasm)
   Genes: PACI27_RS08785 or PACI27_RS11975 or PACI27_RS06980 or WP_003138839.1 or PACI27_RS05980 or PACI27_RS10165

4. Hydrolysis of L-alanyl-L-glutamine (ALAGLN1c), EC 3.4.11.23
   L-alanyl-L-glutamine + H2O <=> L-alanine + L-glutamine  (cytoplasm)
   Genes: WP_003138839.1 or PACI27_RS06980 or PACI27_RS08785 or PACI27_RS11975 or PACI27_RS05980 or PACI27_RS10165

5. Hydrolysis of L-alanyl-L-glutamate (ALAGLU1c), EC 3.4.11.23
   L-alanyl-L-glutamate + H2O <=> L-alanine + L-glutamate  (cytoplasm)
   Genes: WP_003138839.1 or PACI27_RS06980 or PACI27_RS11975 or PACI27_RS08785 or PACI27_RS05980 or PACI27_RS10165

6. Hydrolysis of L-alanylglycine (ALAGLY1c), EC 3.4.11.23
   L-alanylglycine + H2O <=> L-alanine + Glycine  (cytoplasm)
   Genes: PACI27_RS08785 or PACI27_RS11975 or PACI27_RS06980 or WP_003138839.1 or PACI27_RS05980 or PACI27_RS10165

7. Hydrolysis of L-alanyl-L-histidine (ALAHIS1c), EC 3.4.11.23
   L-alanyl-L-histidine + H2O <=> L-alanine + L-histidine  (cytoplasm)
   Genes: WP_003138839.1 or PACI27_RS06980 or PACI27_RS11975 or PACI27_RS08785 or PACI27_RS05980 or PACI27_RS10165

8. Hydrolysis of L-alanyl-L-leucine (ALALEU1c), EC 3.4.11.23
   L-alanyl-L-leucine + H2O <=> L-alanine + L-leucine  (cytoplasm)
   Genes: WP_003138839.1 or PACI27_RS06980 or PACI27_RS11975 or PACI27_RS08785 or PACI27_RS05980 or PACI27_RS10165

9. Hydrolysis of L-alanyl-L-threonine (ALATHR1c), EC 3.4.11.23
   L-alanyl-L-threonine + H2O <=> L-alanine + L-threonine  (cytoplasm)
   Genes: PACI27_RS08785 or PACI27_RS11975 or WP_003138839.1 or PACI27_RS06980 or PACI27_RS05980 or PACI27_RS10165

10. Hydrolysis of L-methionyl-L-alanine (METALA1c), EC 3.4.11.23
   H2O + L-methionyl-L-alanine <=> L-alanine + L-methionine  (cytoplasm)
   Genes: PACI27_RS06980 or WP_003138839.1 or PACI27_RS08785 or PACI27_RS11975 or PACI27_RS05980 or PACI27_RS10165

11. Hydrolysis of Glycyl-L-methionine (GLYMET1c), EC 3.4.11.23
   Glycyl-L-methionine + H2O <=> Glycine + L-methionine  (cytoplasm)
   Genes: PACI27_RS11975 or PACI27_RS08785 or PACI27_RS06980 or WP_003138839.1 or PACI27_RS05980 or PACI27_RS10165

12. Hydrolysis of Glycyl-L-asparagine (GLYASN1c), EC 3.4.11.23
   Glycyl-L-asparagine + H2O <=> L-asparagine + Glycine  (cytoplasm)
   Genes: PACI27_RS08785 or PACI27_RS11975 or PACI27_RS06980 or WP_003138839.1 or PACI27_RS05980 or PACI27_RS10165

13. Hydrolysis of Glycyl-L-aspartate (GLYASP1c), EC 3.4.11.23
   Glycyl-L-aspartate + H2O <=> L-aspartate + Glycine  (cytoplasm)
   Genes: PACI27_RS06980 or WP_003138839.1 or PACI27_RS08785 or PACI27_RS11975 or PACI27_RS05980 or PACI27_RS10165

14. Hydrolysis of Glycyl-L-glutamine (GLYGLN1c), EC 3.4.11.23
   Glycyl-L-glutamine + H2O <=> L-glutamine + Glycine  (cytoplasm)
   Genes: WP_003138839.1 or PACI27_RS06980 or PACI27_RS08785 or PACI27_RS11975 or PACI27_RS05980 or PACI27_RS10165

15. Hydrolysis of Glycyl-L-glutamate (GLYGLU1c), EC 3.4.11.23
   Glycyl-L-glutamate + H2O <=> L-glutamate + Glycine  (cytoplasm)
   Genes: PACI27_RS11975 or PACI27_RS08785 or WP_003138839.1 or PACI27_RS06980 or PACI27_RS05980 or PACI27_RS10165

16. Hydrolysis of Glycylleucine (GLYLEUHYDROc), EC 3.4.11.2
   Glycylleucine + H2O <=> Glycine + L-leucine  (cytoplasm)
   Genes: WP_003138839.1 or PACI27_RS06980 or PACI27_RS11975 or PACI27_RS08785 or PACI27_RS05980 or PACI27_RS10165

17. Hydrolysis of Glycylphenylalanine (GLYPHEHYc), EC 3.4.11.2
   Glycylphenylalanine + H2O <=> Glycine + L-phenylalanine  (cytoplasm)
   Genes: WP_003138839.1 or PACI27_RS06980 or PACI27_RS08785 or PACI27_RS11975 or PACI27_RS05980 or PACI27_RS10165

18. Hydrolysis of Prolylglycine (GLYPROPRO1c), EC 3.4.13.18
   Glycylproline + H2O <=> Glycine + L-proline  (cytoplasm)
   Genes: PACI27_RS06980 or WP_003138839.1 or PACI27_RS11975 or PACI27_RS08785 or PACI27_RS05980 or PACI27_RS10165

19. Hydrolysis of Glycyl-L-tyrosine (GLYTYR1c), EC 3.4.11.23
   Glycyl-L-tyrosine + H2O <=> Glycine + L-tyrosine  (cytoplasm)
   Genes: PACI27_RS08785 or PACI27_RS11975 or WP_003138839.1 or PACI27_RS06980 or PACI27_RS05980 or PACI27_RS10165

20. Gly-Cys aminopeptidase (AMPTASEGC)
   Gly-Cys + H2O => L-cysteine + Glycine  (cytoplasm)
   Genes: PACI27_RS08785 or PACI27_RS11975 or PACI27_RS06980 or WP_003138839.1 or PACI27_RS05980 or PACI27_RS10165